One subsystem of Gut microbiome atlas model msp_0376, a genome-scale metabolic model of [Bacteroides] pectinophilus (metagenomic species pangenome msp_0376): 14 reactions.
The model file names no subsystems; reactions are grouped by the subsystem or pathway that their identifiers have in BiGG, VMH, KEGG or MetaCyc, so a group may be only a fragment of its pathway.

- UTP + Glucose-1-phosphate ⇌ PPi + UDP-glucose in the cytosol. UTP:alpha-D-glucose-1-phosphate uridylyltransferase (EC 2.7.7.9), no gene assigned.
- H2O + 2 NAD + UDP-glucose → 2 NADH + 3 H+ + UDPglucuronate in the cytosol. UDPglucose:NAD+ oxidoreductase (EC 1.1.1.22), no gene assigned.
- NADP + Xylose ⇌ NADPH + H+ + D-Xylonolactone in the cytosol. D-xylose:NADP+ 1-oxidoreductase (EC 1.1.1.179), no gene assigned.
- D-Altronate → H2O + 2-keto-3-deoxygluconate in the cytosol. D-Altronate hydro-lyase (EC 4.2.1.7), no gene assigned.
- ATP + D-Lyxulose → ADP + D-Xylulose5-phosphate in the cytosol. ATP:D-xylulose 5-phosphotransferase (EC 2.7.1.17), no gene assigned.
- NADH + H+ + D-Lyxulose → NAD + Xylitol in the cytosol. Xylitol:NAD+ 2-oxidoreductase (D-xylulose-forming) (EC 1.1.1.9), no gene assigned.
- NAD + D-Altronate ⇌ NADH + H+ + D-Tagaturonate in the cytosol. D-Altronate:NAD+ 3-oxidoreductase (EC 1.1.1.58), no gene assigned.
- D-Galacturonate ⇌ D-Tagaturonate in the cytosol. D-Galacturonate ketol-isomerase (EC 5.3.1.12), no gene assigned.
- CTP + Ribitol 5-phosphate ⇌ PPi + CDP-ribitol in the cytosol. CTP:D-ribitol-5-phosphate cytidylyltransferase (EC 2.7.7.40), no gene assigned.
- 4-(4-Deoxy-alpha-D-gluc-4-enuronosyl)-D-galacturonate → 2 5-Dehydro-4-deoxy-D-glucuronate in the cytosol. 4-(4-Deoxy-alpha-D-gluc-4-enuronosyl)-D-galacturonate lyase (EC 4.2.2.6), no gene assigned.
- 5-Dehydro-4-deoxy-D-glucuronate ⇌ 2,5-Diketo-3-deoxy-D-gluconate in the cytosol. 5-Dehydro-4-deoxy-D-glucuronate ketol-isomerase (EC 5.3.1.17), no gene assigned.
- NADH + H+ + 2,5-Diketo-3-deoxy-D-gluconate → NAD + 2-keto-3-deoxygluconate in the cytosol. 2-Dehydro-3-deoxy-D-gluconate:NAD+ 5-oxidoreductase (EC 1.1.1.125, 1.1.1.127), no gene assigned.
- D-Mannonate → H2O + 2-keto-3-deoxygluconate in the cytosol. D-mannonate hydro-lyase (EC 4.2.1.8), no gene assigned.
- H2O + Digalacturonate → 2 D-Galacturonate in the cytosol. rxn05122 (EC 3.2.1.67), no gene assigned.

Subsystem: Pentose and glucuronate interconversions